YgfZ|TCA Cycle|Succinate dehydrogenase|Serine-glyoxylate cycle in an organism or community that the file does not name
Subsystem of AAA278I18Balanced (celawson87/reverseEcology), a genome-scale metabolic model of an organism or community that the file does not name. It holds 3 reactions and 2 genes.

1. fumarate reductase (rxn08527), EC 1.3.99.1
   Fumarate + Menaquinol 8 <-> Succinate + Menaquinone 8  (cytoplasm)
   Genes: (kb|g.236175.CDS.440 and kb|g.236175.CDS.439) or kb|g.236175.CDS.439

2. fumarate reductase (rxn08528), EC 1.3.99.1
   Fumarate + 2-Demethylmenaquinol 8 <-> Succinate + 2-Demethylmenaquinone 8  (cytoplasm)
   Genes: (kb|g.236175.CDS.440 and kb|g.236175.CDS.439) or kb|g.236175.CDS.439

3. succinate dehydrogenase (irreversible) (rxn09272), EC 1.3.99.1
   Succinate + Ubiquinone-8 <-> Fumarate + Ubiquinol-8  (cytoplasm)
   Genes: (kb|g.236175.CDS.440 and kb|g.236175.CDS.439) or kb|g.236175.CDS.439